Generated from BioCyc Pathway/Genome Database (Guilouf/Stage_IRISA): L-histidine biosynthesis
Organism: Bacillus subtilis subsp. subtilis str. 168
10 reactions and 7 genes.

- H+ + ATP + 5-phospho-alpha-D-ribose 1-diphosphate => 1-(5-phospho-beta-D-ribosyl)-ATP + diphosphate in the CCO-CYTOSOL. 1-(5-Phospho-D-ribosyl)-ATP:pyrophosphate phosphoribosyl-transferase (EC 2.4.2.17), encoded by hisG.
- 1-(5-phospho-beta-D-ribosyl)-ATP + H2O => 1-(5-phospho-beta-D-ribosyl)-AMP + diphosphate + 2 H+ in the CCO-CYTOSOL. Phosphoribosyl-ATP pyrophosphohydrolase (EC 3.6.1.31), encoded by hisIE.
- 1-(5-phospho-beta-D-ribosyl)-AMP + H2O => 1-(5-phospho-beta-D-ribosyl)-5-[(5-phosphoribosylamino)methylideneamino]imidazole-4-carboxamide in the CCO-CYTOSOL. 1-(5-phospho-D-ribosyl)-AMP 1,6-hydrolase (EC 3.5.4.19), encoded by hisIE.
- 1-(5-phospho-beta-D-ribosyl)-5-[(5-phosphoribosylamino)methylideneamino]imidazole-4-carboxamide => phosphoribulosylformimino-AICAR-P in the CCO-CYTOSOL. N-(5'-Phospho-D-ribosylformimino)-5-amino-1- (EC 5.3.1.16), encoded by hisA.
- phosphoribulosylformimino-AICAR-P + L-glutamine => H+ + L-glutamate + D-erythro-imidazole-glycerol-phosphate + 5-amino-1-(5-phospho-D-ribosyl)imidazole-4-carboxamide in the CCO-CYTOSOL. Imidazole-glycerol-3-phosphate synthase (EC 2.4.2.-), no gene assigned.
- D-erythro-imidazole-glycerol-phosphate => imidazole acetol-phosphate + H2O in the CCO-CYTOSOL. D-erythro-1-(Imidazol-4-yl)glycerol 3-phosphate hydro-lyase (EC 4.2.1.19), encoded by hisB.
- imidazole acetol-phosphate + L-glutamate => L-histidinol-phosphate + 2-oxoglutarate in the CCO-CYTOSOL. 5-Amino-2-oxopentanoate:2-oxoglutarate aminotransferase (EC 2.6.1.9), encoded by hisC.
- L-histidinol-phosphate + H2O => histidinol + phosphate in the CCO-CYTOSOL. L-Histidinol-phosphate phosphohydrolase (EC 3.1.3.15), encoded by hisK.
- histidinol + NAD+ => H+ + histidinal + NADH in the CCO-CYTOSOL. L-Histidinol:NAD+ oxidoreductase, encoded by hisD.
- histidinal + NAD+ + H2O => 2 H+ + L-histidine + NADH in the CCO-CYTOSOL. L-Histidinal:NAD+ oxidoreductase, encoded by hisD.

Genes: hisA, hisB, hisIE, hisD, hisK, hisC, hisG